Nostoc-punctiforme (paromita98/RECONSTRUCTION-OF-GENOME-SCALE-METABOLIC-MODEL): adenine and adenosine salvage III
Organism: Nostoc punctiforme
20 reactions and 1 gene.

- H2O + H+ + Adenosine => NH3 + Inosine in the cytosol. Adenosine aminohydrolase (EC 3.5.4.4), encoded by NC_010628_1_89996_89238. KEGG R01560; MetaNetX MNXR95432.
- Phosphate + Inosine <=> Ribose 1-phosphate + HYXN in the cytosol. inosine:phosphate alpha-D-ribosyltransferase (EC 2.4.2.1), encoded by NC_010628_1_89996_89238. KEGG R01863; MetaNetX MNXR103347.
- PRPP + HYXN => PPi + H+ + IMP in the cytosol. IMP:diphosphate phospho-D-ribosyltransferase (EC 2.4.2.8), no gene assigned. KEGG R01132; MetaNetX MNXR100752.
- Phosphate + Deoxyinosine <=> HYXN + deoxyribose-1-phosphate in the cytosol. Deoxyinosine:orthophosphate ribosyltransferase (EC 2.4.2.1), encoded by NC_010628_1_89996_89238. KEGG R02748; MetaNetX MNXR103348.
- Phosphate + Deoxyguanosine <=> Guanine + deoxyribose-1-phosphate in the cytosol. Deoxyguanosine:orthophosphate ribosyltransferase (EC 2.4.2.1), encoded by NC_010628_1_89996_89238. KEGG R01969; MetaNetX MNXR103346.
- PRPP + Guanine => PPi + H+ + GMP in the cytosol. GMP:diphosphate 5-phospho-alpha-D-ribosyltransferase (EC 2.4.2.7), no gene assigned. KEGG R01229; MetaNetX MNXR100409.
- Phosphate + Guanosine <=> Ribose 1-phosphate + Guanine in the cytosol. guanosine:phosphate alpha-D-ribosyltransferase (EC 2.4.2.1), encoded by NC_010628_1_89996_89238. KEGG R02147; MetaNetX MNXR103345.
- Phosphate + Adenosine <=> Adenine + Ribose 1-phosphate in the cytosol. Adenosine:phosphate alpha-D-ribosyltransferase (EC 2.4.2.1), encoded by NC_010628_1_89996_89238. KEGG R01561; MetaNetX MNXR103343.
- PRPP + Adenine => PPi + H+ + AMP in the cytosol. AMP:diphosphate phospho-D-ribosyltransferase (EC 2.4.2.7), no gene assigned. KEGG R00190; MetaNetX MNXR95482.
- Phosphate + Deoxyadenosine <=> Adenine + deoxyribose-1-phosphate in the cytosol. Deoxyadenosine:orthophosphate ribosyltransferase (EC 2.4.2.1), encoded by NC_010628_1_89996_89238. KEGG R02557; MetaNetX MNXR103344.
- Phosphate + Deoxyuridine <=> Uracil + deoxyribose-1-phosphate in the cytosol. deoxyuridine:orthophosphate 2-deoxy-D-ribosyltransferase (EC 2.4.2.1), encoded by NC_010628_1_89996_89238. KEGG R02484; MetaNetX MNXR97818.
- Phosphate + Nebularine <=> Ribose 1-phosphate + Purine in the cytosol. purine-nucleoside:phosphate ribosyltransferase (EC 2.4.2.1), encoded by NC_010628_1_89996_89238. KEGG R08368; MetaNetX MNXR103350.
- Phosphate + N-Ribosylnicotinamide => H+ + Ribose 1-phosphate + Nicotinamide in the cytosol. N-Ribosylnicotinamide:orthophosphate ribosyltransferase (EC 2.4.2.1), encoded by NC_010628_1_89996_89238. KEGG R02294; MetaNetX MNXR103048.
- Phosphate + Nicotinate D-ribonucleoside => H+ + Ribose 1-phosphate + Niacin in the cytosol. Nicotinate D-ribonucleoside:orthophosphate ribosyltransferase (EC 2.4.2.1), encoded by NC_010628_1_89996_89238. KEGG R02295; MetaNetX MNXR102011.
- Phosphate + Xanthosine => Ribose 1-phosphate + XAN in the cytosol. Xanthosine:orthophosphate ribosyltransferase (EC 2.4.2.1), encoded by NC_010628_1_89996_89238. KEGG R02297; MetaNetX MNXR103349.
- PRPP + XAN => PPi + H+ + XMP in the cytosol. XMP:pyrophosphate phosphoribosyltransferase (EC 2.4.2.8), no gene assigned. KEGG R02142; MetaNetX MNXR105243.
- H2O + H+ + Deoxyadenosine => NH3 + Deoxyinosine in the cytosol. Deoxyadenosine aminohydrolase (EC 3.5.4.4), encoded by NC_010628_1_89996_89238. KEGG R02556; MetaNetX MNXR97076.
- PRPP + Mercaptopurine <=> PPi + 6-Thioinosine 5'-monophosphate in the cytosol. 6-thioinosine 5'-monophosphate:diphosphate phospho-D-ribosyltransferase (EC 2.4.2.8), no gene assigned. KEGG R08237; MetaNetX MNXR95099.
- PRPP + 6-Methylmercaptopurine => PPi + 6-Methylthioinosine-5'-monophosphate in the cytosol. 6-methylthiopurine 5'-monophosphate ribonucleotide:diphosphate phospho-D-ribosyltransferase (EC 2.4.2.8), no gene assigned. KEGG R08238; MetaNetX MNXR111796.
- PRPP + Thioguanine <=> PPi + 6-Thioguanosine monophosphate in the cytosol. 6-thioguanosine monophosphate:diphosphate phospho-D-ribosyltransferase (EC 2.4.2.8), no gene assigned. KEGG R08245; MetaNetX MNXR104799.